# Bacterial chemotaxis - Bacillus sp. SDLI1
KEGG pathway bacs02030
Organism: Bacillus sp. SDLI1 (Prokaryotes > Bacteria > Bacilli > Bacillus)
Derived from the reference map by orthology, which does not show that the pathway is active here.
Class: Cellular Processes > Cell motility

## Interactions and regulation (reference wiring, genes placed by orthology)
Key: -> activation, -| inhibition, => induced expression, =| repressed expression, --- binding, -+- dissociation, ..> indirect effect, -/- lost interaction, ... state change.
AUL54_02405 [cheA] -> AUL54_02455 [cheY]/AUL54_01640 [cheY]; AUL54_02410 [cheB]; AUL54_03650 [cheV] (phosphorylation)
AUL54_02410 [cheB] -> AUL54_15565 [mcp] group (AUL54_15565 [mcp], AUL54_15570 [mcp], AUL54_15575 [mcp], AUL54_15580 [mcp], AUL54_03685 [mcp]) (demethylation, inhibition)
AUL54_15565 [mcp] group -> the complex of AUL54_02400 [cheW] + AUL54_02405 [cheA]
AUL54_02455 [cheY]/AUL54_01640 [cheY] ..> the complex of AUL54_02460 [fliN] + AUL54_02465 [fliM] + AUL54_02515 [fliG]
AUL54_02455 [cheY]/AUL54_01640 [cheY] -+- AUL54_02395 [cheC]
AUL54_02395 [cheC] --- AUL54_02390 [cheD]
AUL54_02390 [cheD] -> AUL54_15565 [mcp] group
the complex of AUL54_02460 [fliN] + AUL54_02465 [fliM] + AUL54_02515 [fliG] ..> the complex of AUL54_03815 [motA]/AUL54_16375 [motA] + AUL54_03820 [motB]/AUL54_16380 [motB]
AUL54_19380 [cheR] -> AUL54_15565 [mcp] group (methylation, inhibition)
AUL54_02460 [fliN] -| AUL54_02455 [cheY]/AUL54_01640 [cheY] (dephosphorylation)
D-Ribose -> AUL54_13045 [rbsB]

## Genes
AUL54_15565: chemotaxis protein [K03406]
AUL54_15570: chemotaxis protein [K03406]
AUL54_15575: chemotaxis protein [K03406]
AUL54_15580: chemotaxis protein [K03406]
AUL54_03685: chemotaxis protein [K03406]
AUL54_13045: D-ribose ABC transporter substrate-binding protein [K10439]
AUL54_02405: chemotaxis protein CheA [K03407; EC 2.7.13.3]
AUL54_02400: chemotaxis protein CheW [K03408]
AUL54_02455: two-component system response regulator [K03413]
AUL54_01640: two-component system response regulator [K03413]
AUL54_02395: CheY-P-specific phosphatase CheC [K03410]
AUL54_02410: chemotaxis response regulator protein-glutamate methylesterase [K03412; EC 3.1.1.61, 3.5.1.44]
AUL54_03650: chemotaxis protein CheV [K03415]
AUL54_02390: chemotaxis protein CheD [K03411; EC 3.5.1.44]
AUL54_19380: chemotaxis protein [K00575; EC 2.1.1.80]
AUL54_02515: flagellar motor switch protein FliG [K02410]
AUL54_02465: flagellar motor switch protein FliM [K02416]
AUL54_02460: flagellar motor switch protein FliN [K02417]
AUL54_03815: flagellar motor protein MotA [K02556]
AUL54_16375: flagellar motor protein MotP [K02556]
AUL54_03820: flagellar motor protein MotB [K02557]
AUL54_16380: flagellar motor protein MotS [K02557]
